m9-EX_sbt__D_e:10.0-EX_arg__L_e:10.0Context_Model (extrevaro/e-merlin): Glycerophospholipid metabolism
Organism: Escherichia coli str. K-12 substr. MG1655
41 reactions and 13 genes.
The model file names no subsystems; reactions are grouped by the subsystem or pathway that their identifiers have in BiGG, VMH, KEGG or MetaCyc, so a group may be only a fragment of its pathway.

reaction | equation | compartment | EC | gene rule | PMID
ALR4x: Aldose reductase (acetol) | Acetol cytosol + H+ + NADH => (R)-Propane-1,2-diol + NAD+ | cytosol | - | gldA [b3945] | -
G3PAT160: Glycerol-3-phosphate acyltransferase (C16:0) | Glycerol 3-phosphate + Palmitoyl-ACP (n-C16:0ACP) => 1-hexadecanoyl-sn-glycerol 3-phosphate + Acyl carrier protein | cytosol | 2.3.1.15 | acpP [b1094] and plsB [b4041] | -
AGPAT160: 1-hexadecanoyl-sn-glycerol 3-phosphate O-acyltransferase (n-C16:0) | 1-hexadecanoyl-sn-glycerol 3-phosphate + Palmitoyl-ACP (n-C16:0ACP) => Acyl carrier protein + 1,2-dihexadecanoyl-sn-glycerol 3-phosphate | cytosol | 2.3.1.51 | plsC [b3018] | -
DASYN160: CDP-diacylglycerol synthetase (n-C16:0) | CTP C9H12N3O14P3 + H+ + 1,2-dihexadecanoyl-sn-glycerol 3-phosphate => CDP-1,2-dihexadecanoylglycerol + Diphosphate | cytosol | 2.7.7.41 | cdsA [b0175] | -
PGSA160: Phosphatidylglycerol synthase (n-C16:0) | CDP-1,2-dihexadecanoylglycerol + Glycerol 3-phosphate => CMP C9H12N3O8P + H+ + Phosphatidylglycerophosphate (dihexadecanoyl, n-C16:0) | cytosol | 2.7.8.5 | pgsA [b1912] | -
PGPP160: Phosphatidylglycerol phosphate phosphatase (n-C16:0) | H2O + Phosphatidylglycerophosphate (dihexadecanoyl, n-C16:0) => Phosphatidylglycerol (dihexadecanoyl, n-C16:0) + Phosphate | cytosol | 3.1.3.27 | pgpA [b0418] or pgpB [b1278] | -
PSSA160: Phosphatidylserine syntase (n-C16:0) | CDP-1,2-dihexadecanoylglycerol + L-Serine => CMP C9H12N3O8P + H+ + Phosphatidylserine (dihexadecanoyl, n-C16:0) | cytosol | 2.7.8.8 | pssA [b2585] | -
PSD160: Phosphatidylserine decarboxylase (n-C16:0) | H+ + Phosphatidylserine (dihexadecanoyl, n-C16:0) => CO2 + Phosphatidylethanolamine (dihexadecanoyl, n-C16:0) | cytosol | 4.1.1.65 | psd [b4160] | -
G3PAT161: Glycerol-3-phosphate acyltransferase (C16:1) | Glycerol 3-phosphate + Cis-hexadec-9-enoyl-[acyl-carrier protein] (n-C16:1) => 1-hexadec-9-enoyl-sn-glycerol 3-phosphate + Acyl carrier protein | cytosol | 2.3.1.15 | acpP [b1094] and plsB [b4041] | -
AGPAT161: 1-hexadec-7-enoyl-sn-glycerol 3-phosphate O-acyltransferase (n-C16:1) | 1-hexadec-9-enoyl-sn-glycerol 3-phosphate + Cis-hexadec-9-enoyl-[acyl-carrier protein] (n-C16:1) => Acyl carrier protein + 1,2-dihexadec-9-enoyl-sn-glycerol 3-phosphate | cytosol | 2.3.1.51 | plsC [b3018] | -
DASYN161: CDP-diacylglycerol synthetase (n-C16:1) | CTP C9H12N3O14P3 + H+ + 1,2-dihexadec-9-enoyl-sn-glycerol 3-phosphate => CDP-1,2-dihexadec-9-enoylglycerol + Diphosphate | cytosol | 2.7.7.41 | cdsA [b0175] | -
PGSA161: Phosphatidylglycerol synthase (n-C16:1) | CDP-1,2-dihexadec-9-enoylglycerol + Glycerol 3-phosphate => CMP C9H12N3O8P + H+ + Phosphatidylglycerophosphate (dihexadec-9-enoyl, n-C16:1) | cytosol | 2.7.8.5 | pgsA [b1912] | -
PGPP161: Phosphatidylglycerol phosphate phosphatase (n-C16:1) | H2O + Phosphatidylglycerophosphate (dihexadec-9-enoyl, n-C16:1) => Phosphatidylglycerol (dihexadec-9-enoyl, n-C16:1) + Phosphate | cytosol | 3.1.3.27 | pgpA [b0418] or pgpB [b1278] | -
PSSA161: Phosphatidylserine syntase (n-C16:1) | CDP-1,2-dihexadec-9-enoylglycerol + L-Serine => CMP C9H12N3O8P + H+ + Phosphatidylserine (dihexadec-9-enoyl, n-C16:1) | cytosol | 2.7.8.8 | pssA [b2585] | -
PSD161: Phosphatidylserine decarboxylase (n-C16:1) | H+ + Phosphatidylserine (dihexadec-9-enoyl, n-C16:1) => CO2 + Phosphatidylethanolamine (dihexadec-9enoyl, n-C16:1) | cytosol | 4.1.1.65 | psd [b4160] | -
G3PAT181: Glycerol-3-phosphate acyltransferase (C18:1) | Glycerol 3-phosphate + Cis-octadec-11-enoyl-[acyl-carrier protein] (n-C18:1) => 1-octadec-11-enoyl-sn-glycerol 3-phosphate + Acyl carrier protein | cytosol | 2.3.1.15 | acpP [b1094] and plsB [b4041] | -
AGPAT181: 1-octadec-7-enoyl-sn-glycerol 3-phosphate O-acyltransferase (n-C18:1) | 1-octadec-11-enoyl-sn-glycerol 3-phosphate + Cis-octadec-11-enoyl-[acyl-carrier protein] (n-C18:1) => Acyl carrier protein + 1,2-dioctadec-11-enoyl-sn-glycerol 3-phosphate | cytosol | 2.3.1.51 | plsC [b3018] | -
DASYN181: CDP-diacylglycerol synthetase (n-C18:1) | CTP C9H12N3O14P3 + H+ + 1,2-dioctadec-11-enoyl-sn-glycerol 3-phosphate => CDP-1,2-dioctadec-11-enoylglycerol + Diphosphate | cytosol | 2.7.7.41 | cdsA [b0175] | -
PGSA181: Phosphatidylglycerol synthase (n-C18:1) | CDP-1,2-dioctadec-11-enoylglycerol + Glycerol 3-phosphate => CMP C9H12N3O8P + H+ + Phosphatidylglycerophosphate (dioctadec-11-enoyl, n-C18:1) | cytosol | 2.7.8.5 | pgsA [b1912] | -
PGPP181: Phosphatidylglycerol phosphate phosphatase (n-C18:1) | H2O + Phosphatidylglycerophosphate (dioctadec-11-enoyl, n-C18:1) => Phosphatidylglycerol (dioctadec-11-enoyl, n-C18:1) + Phosphate | cytosol | 3.1.3.27 | pgpA [b0418] or pgpB [b1278] | -
PSSA181: Phosphatidylserine syntase (n-C18:1) | CDP-1,2-dioctadec-11-enoylglycerol + L-Serine => CMP C9H12N3O8P + H+ + Phosphatidylserine (dioctadec-11-enoyl, n-C18:1) | cytosol | 2.7.8.8 | pssA [b2585] | -
PSD181: Phosphatidylserine decarboxylase (n-C18:1) | H+ + Phosphatidylserine (dioctadec-11-enoyl, n-C18:1) => CO2 + Phosphatidylethanolamine (dioctadec-11-enoyl, n-C18:1) | cytosol | 4.1.1.65 | psd [b4160] | -
GPDDA1pp: Glycerophosphodiester phosphodiesterase (Glycerophosphocholine) | H2O + Sn-Glycero-3-phosphocholine => Choline C5H14NO + Glycerol 3-phosphate + H+ | periplasm | 3.1.4.2, 3.1.4.46 | glpQ [b2239] | -
GPDDA2pp: Glycerophosphodiester phosphodiesterase (Glycerophosphoethanolamine) | H2O + Sn-Glycero-3-phosphoethanolamine => Glycerol 3-phosphate + H+ + Ethanolamine | periplasm | 3.1.4.2, 3.1.4.46 | glpQ [b2239] | -
GPDDA3pp: Glycerophosphodiester phosphodiesterase (Glycerophosphoserine) | H2O + Glycerophosphoserine => Glycerol 3-phosphate + H+ + L-Serine | periplasm | 3.1.4.46 | glpQ [b2239] | -
GPDDA4pp: Glycerophosphodiester phosphodiesterase (Glycerophosphoglycerol) | H2O + Glycerophosphoglycerol => Glycerol + Glycerol 3-phosphate + H+ | periplasm | 3.1.4.46 | glpQ [b2239] | -
CLPNS160pp: Cardiolipin synthase (periplasmic, n-C16:0) | 2 Phosphatidylglycerol (dihexadecanoyl, n-C16:0) <=> Cardiolipin (tetrahexadecanoyl, n-C16:0) + Glycerol | periplasm | - | clsB [b0789] or clsA [b1249] | -
CLPNS161pp: Cardiolipin synthase (periplasmic, n-C16:1) | 2 Phosphatidylglycerol (dihexadec-9-enoyl, n-C16:1) <=> Cardiolipin (tetrahexadec-9-enoyl, n-C16:1) + Glycerol | periplasm | - | clsB [b0789] or clsA [b1249] | -
CLPNS181pp: Cardiolipin synthase (periplasmic, n-C18:1) | 2 Phosphatidylglycerol (dioctadec-11-enoyl, n-C18:1) <=> Cardiolipin (tetraoctadec-11-enoyl, n-C18:1) + Glycerol | periplasm | - | clsB [b0789] or clsA [b1249] | -
GPDDA5pp: Glycerophosphodiester phosphodiesterase (Glycerophosphoinositol) | H2O + Sn-Glycero-3-phospho-1-inositol => Glycerol 3-phosphate + H+ + Myo-Inositol | periplasm | 3.1.4.44 | glpQ [b2239] | -
PGPP120: Phosphatidylglycerol phosphate phosphatase (n-C14:0) | H2O + Phosphatidylglycerophosphate (didodecanoyl, n-C12:0) => Phosphatidylglycerol (didodecanoyl, n-C12:0) + Phosphate | cytosol | 3.1.3.27 | pgpA [b0418] or pgpB [b1278] | -
PGPP120pp: Phosphatidylglycerol phosphate phosphatase (periplasm, n-C14:0) | H2O + Phosphatidylglycerophosphate (didodecanoyl, n-C12:0) => Phosphatidylglycerol (didodecanoyl, n-C12:0) + Phosphate | periplasm | 3.1.3.27 | pgpA [b0418] or pgpB [b1278] | -
PGPP140: Phosphatidylglycerol phosphate phosphatase (n-C14:0) | H2O + Phosphatidylglycerophosphate (ditetradecanoyl, n-C14:0) => Phosphatidylglycerol (ditetradecanoyl, n-C14:0) + Phosphate | cytosol | - | pgpA [b0418] or pgpB [b1278] | -
PGPP140pp: Phosphatidylglycerol phosphate phosphatase (periplasm, n-C14:0) | H2O + Phosphatidylglycerophosphate (ditetradecanoyl, n-C14:0) => Phosphatidylglycerol (ditetradecanoyl, n-C14:0) + Phosphate | periplasm | - | pgpA [b0418] or pgpB [b1278] | -
PGPP141: Phosphatidylglycerol phosphate phosphatase (n-C14:1) | H2O + Phosphatidylglycerophosphate (ditetradec-7-enoyl, n-C14:1) => Phosphatidylglycerol (ditetradec-7-enoyl, n-C14:1) + Phosphate | cytosol | - | pgpA [b0418] or pgpB [b1278] | -
PGPP141pp: Phosphatidylglycerol phosphate phosphatase (periplasm, n-C14:1) | H2O + Phosphatidylglycerophosphate (ditetradec-7-enoyl, n-C14:1) => Phosphatidylglycerol (ditetradec-7-enoyl, n-C14:1) + Phosphate | periplasm | - | pgpA [b0418] or pgpB [b1278] | -
PGPP160pp: Phosphatidylglycerol phosphate phosphatase (periplasm, n-C16:0) | H2O + Phosphatidylglycerophosphate (dihexadecanoyl, n-C16:0) => Phosphatidylglycerol (dihexadecanoyl, n-C16:0) + Phosphate | periplasm | 3.1.3.27 | pgpA [b0418] or pgpB [b1278] | -
PGPP161pp: Phosphatidylglycerol phosphate phosphatase (periplasm, n-C16:1) | H2O + Phosphatidylglycerophosphate (dihexadec-9-enoyl, n-C16:1) => Phosphatidylglycerol (dihexadec-9-enoyl, n-C16:1) + Phosphate | periplasm | 3.1.3.27 | pgpA [b0418] or pgpB [b1278] | -
PGPP180: Phosphatidylglycerol phosphate phosphatase (n-C18:0) | H2O + Phosphatidylglycerophosphate (dioctadecanoyl, n-C18:0) => Phosphatidylglycerol (dioctadecanoyl, n-C18:0) + Phosphate | cytosol | 3.1.3.27 | pgpA [b0418] or pgpB [b1278] | -
PGPP180pp: Phosphatidylglycerol phosphate phosphatase (periplasm, n-C18:0) | H2O + Phosphatidylglycerophosphate (dioctadecanoyl, n-C18:0) => Phosphatidylglycerol (dioctadecanoyl, n-C18:0) + Phosphate | periplasm | 3.1.3.27 | pgpA [b0418] or pgpB [b1278] | -
PGPP181pp: Phosphatidylglycerol phosphate phosphatase (periplasm, n-C18:1) | H2O + Phosphatidylglycerophosphate (dioctadec-11-enoyl, n-C18:1) => Phosphatidylglycerol (dioctadec-11-enoyl, n-C18:1) + Phosphate | periplasm | 3.1.3.27 | pgpA [b0418] or pgpB [b1278] | -

Genes: plsC, gldA, clsB, clsA, cdsA, acpP, plsB, glpQ, pgpA, pgpB, pgsA, psd, pssA